Peptide metabolism in Enterococcus faecium E3346
Subsystem of AGORA2 Enterococcus faecium E3346, a genome-scale metabolic model of Enterococcus faecium E3346, version 2.01. It holds 18 reactions and 3 genes.

1. Hydrolysis of L-alanyl-L-aspartate, EC 3.4.11.23
   L-alanyl-L-aspartate + H2O ⇌ L-alanine + L-aspartate  (cytosol)
   Genes: OKQ_RS15195 or OKQ_RS14950 or OKQ_RS15860

2. Hydrolysis of L-alanyl-L-glutamine, EC 3.4.11.23
   L-alanyl-L-glutamine + H2O ⇌ L-alanine + L-glutamine  (cytosol)
   Genes: OKQ_RS15195 or OKQ_RS14950 or OKQ_RS15860

3. Hydrolysis of L-alanyl-L-glutamate, EC 3.4.11.23
   L-alanyl-L-glutamate + H2O ⇌ L-alanine + L-glutamate  (cytosol)
   Genes: OKQ_RS15195 or OKQ_RS14950 or OKQ_RS15860

4. Hydrolysis of L-alanylglycine, EC 3.4.11.23
   L-alanylglycine + H2O ⇌ L-alanine + Glycine  (cytosol)
   Genes: OKQ_RS15195 or OKQ_RS14950 or OKQ_RS15860

5. Hydrolysis of L-alanyl-L-histidine, EC 3.4.11.23
   L-alanyl-L-histidine + H2O ⇌ L-alanine + L-histidine  (cytosol)
   Genes: OKQ_RS15195 or OKQ_RS14950 or OKQ_RS15860

6. Hydrolysis of L-alanyl-L-leucine, EC 3.4.11.23
   L-alanyl-L-leucine + H2O ⇌ L-alanine + L-leucine  (cytosol)
   Genes: OKQ_RS15195 or OKQ_RS14950 or OKQ_RS15860

7. Hydrolysis of L-alanyl-L-threonine, EC 3.4.11.23
   L-alanyl-L-threonine + H2O ⇌ L-alanine + L-threonine  (cytosol)
   Genes: OKQ_RS15195 or OKQ_RS14950 or OKQ_RS15860

8. Hydrolysis of L-methionyl-L-alanine, EC 3.4.11.23
   H2O + L-methionyl-L-alanine ⇌ L-alanine + L-methionine  (cytosol)
   Genes: OKQ_RS15195 or OKQ_RS14950 or OKQ_RS15860

9. Hydrolysis of Glycyl-L-methionine, EC 3.4.11.23
   Glycyl-L-methionine + H2O ⇌ Glycine + L-methionine  (cytosol)
   Genes: OKQ_RS15195 or OKQ_RS14950 or OKQ_RS15860

10. Hydrolysis of Glycyl-L-asparagine, EC 3.4.11.23
   Glycyl-L-asparagine + H2O ⇌ L-asparagine + Glycine  (cytosol)
   Genes: OKQ_RS15195 or OKQ_RS14950 or OKQ_RS15860

11. Hydrolysis of Glycyl-L-aspartate, EC 3.4.11.23
   Glycyl-L-aspartate + H2O ⇌ L-aspartate + Glycine  (cytosol)
   Genes: OKQ_RS15195 or OKQ_RS14950 or OKQ_RS15860

12. Hydrolysis of Glycyl-L-glutamine, EC 3.4.11.23
   Glycyl-L-glutamine + H2O ⇌ L-glutamine + Glycine  (cytosol)
   Genes: OKQ_RS15195 or OKQ_RS14950 or OKQ_RS15860

13. Hydrolysis of Glycyl-L-glutamate, EC 3.4.11.23
   Glycyl-L-glutamate + H2O ⇌ L-glutamate + Glycine  (cytosol)
   Genes: OKQ_RS15195 or OKQ_RS14950 or OKQ_RS15860

14. Hydrolysis of Glycylleucine, EC 3.4.11.2
   Glycylleucine + H2O ⇌ Glycine + L-leucine  (cytosol)
   Genes: OKQ_RS15195 or OKQ_RS14950 or OKQ_RS15860

15. Hydrolysis of Glycylphenylalanine, EC 3.4.11.2
   Glycylphenylalanine + H2O ⇌ Glycine + L-phenylalanine  (cytosol)
   Genes: OKQ_RS15195 or OKQ_RS14950 or OKQ_RS15860

16. Hydrolysis of Prolylglycine, EC 3.4.13.18
   Glycylproline + H2O ⇌ Glycine + L-proline  (cytosol)
   Genes: OKQ_RS15195 or OKQ_RS14950 or OKQ_RS15860

17. Hydrolysis of Glycyl-L-tyrosine, EC 3.4.11.23
   Glycyl-L-tyrosine + H2O ⇌ Glycine + L-tyrosine  (cytosol)
   Genes: OKQ_RS15195 or OKQ_RS14950 or OKQ_RS15860

18. Gly-Cys aminopeptidase
   Gly-Cys + H2O → L-cysteine + Glycine  (cytosol)
   Genes: OKQ_RS15195 or OKQ_RS14950 or OKQ_RS15860